Organism: Escherichia coli O6:H1 (strain CFT073 / ATCC 700928 / UPEC)
Category: Metabolite Pathway / Metabolic
Propagated by homology from SMP0641525

Summary
Phospholipids are membrane components in E. coli. The major phospholipids of E. coli are phosphatidylethanolamine, phosphatidylglycerol, and cardiolipin. All phospholipids contain sn-glycerol-3-phosphate esterified with fatty acids at the sn-1 and sn-2 positions. The reaction starts from a glycerone phosphate (dihydroxyacetone phosphate) produced in glycolysis. The glycerone phosphate is transformed into an sn-glycerol 3-phosphate (glycerol 3 phosphate) by NADPH-driven glycerol-3-phosphate dehydrogenase. sn-Glycerol 3-phosphate is transformed to a 1-acyl-sn-glycerol 3-phosphate (lysophosphatidic acid). This can be achieved by an sn-glycerol-3-phosphate acyltransferase that interacts either with a long-chain acyl-CoA or with an acyl-[acp]. The 1-acyl-sn-glycerol 3-phosphate is transformed into a 1,2-diacyl-sn-glycerol 3-phosphate (phosphatidic acid) through a 1-acylglycerol-3-phosphate O-acyltransferase. This compound is then converted into a CPD-diacylglycerol through a CTP phosphatidate cytididyltransferase. CPD-diacylglycerol can be transformed either into an L-1-phosphatidylserine or an L-1-phosphatidylglycerol-phosphate through a phosphatidylserine synthase or a phosphatidylglycerophosphate synthase, respectively. The L-1-phosphatidylserine transforms into L-1-phosphatidylethanolamine through a phosphatidylserine decarboxylase. On the other hand, L-1-phosphatidylglycerol-phosphate gets transformed into an L-1-phosphatidyl-glycerol through a phosphatidylglycerophosphatase. These 2 products combine to produce a cardiolipin and an ethanolamine. The L-1 phosphatidyl-glycerol can also interact with cardiolipin synthase resulting in a glycerol and a cardiolipin.

References
PMID 8041620, PMID 9278503, PMID 16738553, PMID 10074094, PMID 6251087, PMID 6997313, PMID 1557036, PMID 2995358

Pathway: Cardiolipin Biosynthesis CL(18:1(11Z)/19:0/18:1(11Z)/19:0) (SMP0672341)